One subsystem of AGORA2 Pseudomonas fluorescens WH6, a genome-scale metabolic model of Pseudomonas fluorescens WH6, version 2.01: 11 reactions and 19 genes.
Reactions are grouped by the subsystem they have in other AGORA2 strains.

- (3,4-dihydroxyphenyl)acetate + O2 → 5-Carboxymethyl-2-hydroxymuconate semialdehyde + proton in the cytoplasm. 3,4-dihydroxyphenylacetate 2,3-dioxygenase (EC 1.13.11.15), encoded by PFWH6_RS10290.
- 5-Carboxymethyl-2-hydroxymuconate semialdehyde + Water + Nicotinamide adenine dinucleotide → 5-Carboxymethyl-2-hydroxymuconate + 2 proton + Nicotinamide adenine dinucleotide - reduced in the cytoplasm. 4 carboxy 2 hydroxymuconate 6 semialdehyde dehydrogenase (EC 1.1.1.312), encoded by PFWH6_RS10295.
- 5-Carboxymethyl-2-hydroxymuconate ⇌ 5-Carboxy-2-oxohept-3-enedioate in the cytoplasm. 5 carboxymethyl 2 hydroxymuconate delta isomerase (EC 5.3.3.10), encoded by PFWH6_RS10285.
- 5-Carboxy-2-oxohept-3-enedioate + proton → 2-Hydroxyhepta-2-4-dienedioate + Carbon dioxide in the cytoplasm. 5 carboxy 2 oxohept 3 enedioate decarboxylation (EC 4.1.1.68), encoded by PFWH6_RS10300 or PFWH6_RS10305.
- 2-Hydroxyhepta-2-4-dienedioate ⇌ 2-Oxohept-3-ene-1,7-dioate in the cytoplasm. 2-hydroxyhepta-2,4-diene-1,7-dioate isomerase (EC 4.1.1.68), encoded by PFWH6_RS10300 or PFWH6_RS10305.
- 2-Oxohept-3-ene-1,7-dioate + Water → 2,4-Dihydroxyhept-2-enedioate in the cytoplasm. 2-oxo-hept-3-ene-1,7-dioate hydratase (EC 4.2.1.-), encoded by PFWH6_RS10275.
- 2,4-Dihydroxyhept-2-enedioate → Pyruvate + Succinic semialdehyde in the cytoplasm. 2,4-dihydroxyhept-2-ene-1,7-dioic acid aldolase (EC 4.1.2.52), encoded by PFWH6_RS10270.
- Nicotinamide adenine dinucleotide + Prephenate → 3-(4-hydroxyphenyl)pyruvate + Carbon dioxide + Nicotinamide adenine dinucleotide - reduced in the cytoplasm. prephenate dehydrogenase (EC 1.3.1.12), encoded by PFWH6_RS07775.
- 3-(4-hydroxyphenyl)pyruvate + O2 → Carbon dioxide + homogentisate in the cytoplasm. 4-Hydroxyphenylpyruvate:Oxygen Oxidoreductase (EC 1.13.11.27), encoded by PFWH6_RS13110.
- 2-Oxoglutarate + L-tyrosine ⇌ 3-(4-hydroxyphenyl)pyruvate + L-glutamate in the cytoplasm. Tyrosine Transaminase (EC 2.6.1.1, 2.6.1.5, 2.6.1.57, 2.6.1.9), encoded by PFWH6_RS19920 or PFWH6_RS21540 or PFWH6_RS08645 or PFWH6_RS21270 or PFWH6_RS28335 or PFWH6_RS20405 or PFWH6_RS12515 or PFWH6_RS19330 or (PFWH6_RS04390 and PFWH6_RS07770).
- Nicotinamide adenine dinucleotide phosphate + Prephenate → 3-(4-hydroxyphenyl)pyruvate + Carbon dioxide + Nicotinamide adenine dinucleotide phosphate - reduced in the cytoplasm. PrephenateNADP+ oxidoreductase(decarboxylating) (EC 1.3.1.13), encoded by PFWH6_RS07775.

Subsystem: Tyrosine metabolism